Fatty acid elongation in Pararhodospirillum photometricum DSM 122
Subsystem of KBase model GCF_000284415.1, a genome-scale metabolic model of Pararhodospirillum photometricum DSM 122. It holds 17 reactions and 8 genes.
The model file names no subsystems; reactions are grouped by the subsystem or pathway that their identifiers have in BiGG, VMH, KEGG or MetaCyc, so a group may be only a fragment of its pathway.

1. (S)-3-Hydroxyhexadecanoyl-CoA:NAD+ oxidoreductase (rxn03239_c0), EC 1.1.1.211, 1.1.1.35
   NAD + (S)-3-Hydroxyhexadecanoyl-CoA <-> NADH + H+ + 3-Oxopalmitoyl-CoA  (cytosol)
   Genes: RSPPHO_RS15015

2. myristoyl-CoA:acetylCoA C-myristoyltransferase (rxn02804_c0), EC 2.3.1.155, 2.3.1.16
   Acetyl-CoA + Myristoyl-CoA <-> CoA + 3-Oxopalmitoyl-CoA  (cytosol)
   Genes: RSPPHO_RS13015 and RSPPHO_RS15020 and RSPPHO_RS02810

3. Hexanoyl-CoA:acetyl-CoA C-acyltransferase (rxn03248_c0), EC 2.3.1.16
   Acetyl-CoA + Hexanoyl-CoA <-> CoA + 3-Oxooctanoyl-CoA  (cytosol)
   Genes: RSPPHO_RS13015 and RSPPHO_RS15020 and RSPPHO_RS02810

4. (S)-Hydroxyoctanoyl-CoA:NAD+ oxidoreductase (rxn03246_c0), EC 1.1.1.211, 1.1.1.35
   NAD + (S)-Hydroxyoctanoyl-CoA <-> NADH + H+ + 3-Oxooctanoyl-CoA  (cytosol)
   Genes: RSPPHO_RS15015

5. (S)-Hydroxydecanoyl-CoA hydro-lyase (rxn03245_c0), EC 4.2.1.17, 4.2.1.74
   (S)-Hydroxydecanoyl-CoA <-> H2O + (2E)-Decenoyl-CoA  (cytosol)
   Genes: RSPPHO_RS12255 and RSPPHO_RS14055 and RSPPHO_RS08445 and RSPPHO_RS03835

6. (S)-3-Hydroxydodecanoyl-CoA hydro-lyase (rxn02911_c0), EC 4.2.1.17, 4.2.1.74
   (S)-3-Hydroxydodecanoyl-CoA <-> H2O + (2E)-Dodecenoyl-CoA  (cytosol)
   Genes: RSPPHO_RS12255 and RSPPHO_RS08445 and RSPPHO_RS14055 and RSPPHO_RS03835

7. (S)-3-Hydroxytetradecanoyl-CoA:NAD+ oxidoreductase (rxn06777_c0), EC 1.1.1.211, 1.1.1.35
   NAD + (S)-3-Hydroxytetradecanoyl-CoA <-> NADH + H+ + 3-Oxotetradecanoyl-CoA  (cytosol)
   Genes: RSPPHO_RS15015

8. Lauroyl-CoA:acetyl-CoA C-acyltransferase (rxn06510_c0), EC 2.3.1.16
   Acetyl-CoA + Lauroyl-CoA <-> CoA + 3-Oxotetradecanoyl-CoA  (cytosol)
   Genes: RSPPHO_RS13015 and RSPPHO_RS15020 and RSPPHO_RS02810

9. (S)-3-Hydroxyhexadecanoyl-CoA hydro-lyase (rxn03240_c0), EC 4.2.1.17, 4.2.1.74
   (S)-3-Hydroxyhexadecanoyl-CoA <-> H2O + (2E)-Hexadecenoyl-CoA  (cytosol)
   Genes: RSPPHO_RS12255 and RSPPHO_RS14055 and RSPPHO_RS08445 and RSPPHO_RS03835

10. (S)-Hydroxydecanoyl-CoA:NAD+ oxidoreductase (rxn03244_c0), EC 1.1.1.211, 1.1.1.35
   NAD + (S)-Hydroxydecanoyl-CoA <-> NADH + H+ + 3-Oxodecanoyl-CoA  (cytosol)
   Genes: RSPPHO_RS15015

11. Octanoyl-CoA:acetyl-CoA C-acyltransferase (rxn02680_c0), EC 2.3.1.16
   Acetyl-CoA + Octanoyl-CoA <-> CoA + 3-Oxodecanoyl-CoA  (cytosol)
   Genes: RSPPHO_RS13015 and RSPPHO_RS15020 and RSPPHO_RS02810

12. (S)-Hydroxyoctanoyl-CoA hydro-lyase (rxn03247_c0), EC 4.2.1.17, 4.2.1.74
   (S)-Hydroxyoctanoyl-CoA <-> H2O + (2E)-Octenoyl-CoA  (cytosol)
   Genes: RSPPHO_RS14055 and RSPPHO_RS08445 and RSPPHO_RS12255 and RSPPHO_RS03835

13. Decanoyl-CoA:acetyl-CoA C-acyltransferase (rxn03243_c0), EC 2.3.1.16
   Acetyl-CoA + Decanoyl-CoA <-> CoA + 3-Oxododecanoyl-CoA  (cytosol)
   Genes: RSPPHO_RS13015 and RSPPHO_RS15020 and RSPPHO_RS02810

14. (S)-3-Hydroxydodecanoyl-CoA:NAD+ oxidoreductase (rxn03242_c0), EC 1.1.1.211, 1.1.1.35
   NAD + (S)-3-Hydroxydodecanoyl-CoA <-> NADH + H+ + 3-Oxododecanoyl-CoA  (cytosol)
   Genes: RSPPHO_RS15015

15. (S)-Hydroxyhexanoyl-CoA:NAD+ oxidoreductase (rxn03249_c0), EC 1.1.1.211, 1.1.1.35
   NAD + (S)-Hydroxyhexanoyl-CoA <-> NADH + H+ + 3-Oxohexanoyl-CoA  (cytosol)
   Genes: RSPPHO_RS15015

16. butanoyl-CoA:acetyl-CoA C-butanoyltransferase (rxn00874_c0), EC 2.3.1.16, 2.3.1.9
   Acetyl-CoA + Butyryl-CoA <-> CoA + 3-Oxohexanoyl-CoA  (cytosol)
   Genes: (RSPPHO_RS13015 and RSPPHO_RS15020 and RSPPHO_RS02810) or (RSPPHO_RS13015 and RSPPHO_RS15020 and RSPPHO_RS02810)

17. (S)-3-Hydroxytetradecanoyl-CoA hydro-lyase (rxn03241_c0), EC 4.2.1.17, 4.2.1.74
   (S)-3-Hydroxytetradecanoyl-CoA <-> H2O + (2E)-Tetradecenoyl-CoA  (cytosol)
   Genes: RSPPHO_RS12255 and RSPPHO_RS14055 and RSPPHO_RS08445 and RSPPHO_RS03835